One subsystem of MegaModel for ASV02112;seqs=3053;samples=100 from 1 members (ModelSEED/MicrobiomeNotebooks), a genome-scale metabolic model of an organism or community that the file does not name: 7 reactions and 8 genes.
The model file names no subsystems; reactions are grouped by the subsystem or pathway that their identifiers have in BiGG, VMH, KEGG or MetaCyc, so a group may be only a fragment of its pathway.

1. Alanine dehydrogenase (EC 1.4.1.1)
   L-alanine + H2O + NAD+ <-> Ammonium + H+ + NADH + Pyruvate  (cytosol)
   Genes: BLU78_RS00595

2. Alanine Racemase, EC 5.1.1.1
   L-alanine <-> D-alanine  (cytosol)
   Genes: BLU78_RS12325

3. D-alanine--D-alanine ligase (EC 6.3.2.4)
   2 D-alanine + ATP -> D-Alanyl-D-alanine + ADP + H+ + phosphate  (cytosol)

4. asparagine synthetase, EC 6.3.1.1
   L-aspartate + ATP + Ammonium -> L-asparagine + AMP + H+ + Diphosphate  (cytosol)
   Genes: BLU78_RS12480

5. L-aspartate oxidase, EC 1.4.3.16
   O2 + L-aspartate + H2O -> Hydrogen peroxide + Oxaloacetate + Ammonium  (cytosol)
   Genes: BLU78_RS11360

6. Aspartate Transaminase, EC 2.6.1.1
   2-Oxoglutarate + L-aspartate <-> L-glutamate + Oxaloacetate  (cytosol)
   Genes: BLU78_RS13625 or BLU78_RS09935 or BLU78_RS01965

7. L-aspartase, EC 4.3.1.1
   L-aspartate -> Fumarate + Ammonium  (cytosol)
   Genes: BLU78_RS12285

Subsystem: Alanine and Aspartate Metabolism